Pentose and glucuronate interconversions in Staphylococcus aureus M1578
Subsystem of AGORA2 Staphylococcus aureus M1578, a genome-scale metabolic model of Staphylococcus aureus M1578, version 2.01. It holds 3 reactions and 3 genes.

1. L-arabinitol:NADP oxidoreductase, EC 1.1.1.21
   L-arabinitol + NADP+ <-> L-arabinose + H+ + NADPH  (cytosol)
   Genes: UES_RS07245 or UES_RS12540

2. L-ribulose-5-phosphate 3-epimerase, EC 5.1.3.22, 5.-.-.-
   L-Ribulose 5-phosphate <-> L-Xylulose 5-phosphate  (cytosol)
   Genes: 1158506.3.1128_38.peg

3. UDPglucoseNAD+ oxidoreductase, EC 1.1.1.22
   H2O + 2 NAD+ + UDPglucose <-> 3 H+ + 2 NADH + UDP-D-glucuronate  (cytosol)